Histidine metabolism in Bacteroides dorei ERR2230082
Subsystem of AGORA2 Bacteroides dorei ERR2230082, a genome-scale metabolic model of Bacteroides dorei ERR2230082, version 2.01. It holds 14 reactions and 13 genes.

1. ATP phosphoribosyltransferase (ATPPRT), EC 2.4.2.17
   ATP + 5-Phospho-alpha-D-ribose 1-diphosphate => Diphosphate + 1-(5-Phosphoribosyl)-ATP  (cytosol)
   Genes: ERR2230082.contigs.RAST.CDS.3315

2. phosphoribosyl-ATP pyrophosphatase (PRATPP), EC 3.6.1.31
   Water + 1-(5-Phosphoribosyl)-ATP => proton + Diphosphate + 1-(5-Phosphoribosyl)-AMP  (cytosol)
   Genes: ERR2230082.contigs.RAST.CDS.568 and ERR2230082.contigs.RAST.CDS.568

3. phosphoribosyl-AMP cyclohydrolase (PRAMPC), EC 3.5.4.19
   Water + 1-(5-Phosphoribosyl)-AMP => 1-(5-Phosphoribosyl)-5-[(5-phosphoribosylamino)methylideneamino]imidazole-4-carboxamide  (cytosol)
   Genes: ERR2230082.contigs.RAST.CDS.568 and ERR2230082.contigs.RAST.CDS.568

4. 1-(5-phosphoribosyl)-5-[(5-phosphoribosylamino)methylideneamino)imidazole-4-carboxamide isomerase (PRMICI), EC 5.3.1.16
   1-(5-Phosphoribosyl)-5-[(5-phosphoribosylamino)methylideneamino]imidazole-4-carboxamide <=> 5-[(5-phospho-1-deoxyribulos-1-ylamino)methylideneamino]-1-(5-phosphoribosyl)imidazole-4-carboxamide  (cytosol)
   Genes: ERR2230082.contigs.RAST.CDS.570

5. Imidazole-glycerol-3-phosphate synthase (IG3PS), EC 2.4.2.-
   L-glutamine + 5-[(5-phospho-1-deoxyribulos-1-ylamino)methylideneamino]-1-(5-phosphoribosyl)imidazole-4-carboxamide => 5-Amino-1-(5-Phospho-D-ribosyl)imidazole-4-carboxamide + D-erythro-1-(Imidazol-4-yl)glycerol 3-phosphate + L-glutamate + proton  (cytosol)
   Genes: ERR2230082.contigs.RAST.CDS.571 and ERR2230082.contigs.RAST.CDS.569

6. imidazoleglycerol-phosphate dehydratase (IGPDH), EC 4.2.1.19
   D-erythro-1-(Imidazol-4-yl)glycerol 3-phosphate => Water + 3-(Imidazol-4-yl)-2-oxopropyl phosphate  (cytosol)
   Genes: ERR2230082.contigs.RAST.CDS.3312

7. Histidinol-phosphate aminotransferase (EC 2.6.1.9) (HSTPTr)
   2-Oxoglutarate + L-Histidinol phosphate <=> L-glutamate + 3-(Imidazol-4-yl)-2-oxopropyl phosphate  (cytosol)
   Genes: ERR2230082.contigs.RAST.CDS.3313 and unknown gene

8. histidinol-phosphatase (HISTP), EC 3.1.3.15
   Water + L-Histidinol phosphate => L-Histidinol + hydrogenphosphate  (cytosol)
   Genes: ERR2230082.contigs.RAST.CDS.3312

9. L-histidinol:NAD+ oxidoreductase (HISTDOX)
   L-Histidinol + Nicotinamide adenine dinucleotide <=> proton + L-Histidinal + Nicotinamide adenine dinucleotide - reduced  (cytosol)
   Genes: ERR2230082.contigs.RAST.CDS.3314

10. L-histidinal:NAD+ oxidoreductase (HISTLOX)
   Water + L-Histidinal + Nicotinamide adenine dinucleotide => 2 proton + L-histidine + Nicotinamide adenine dinucleotide - reduced  (cytosol)
   Genes: ERR2230082.contigs.RAST.CDS.3314

11. Histidase (HISD), EC 4.3.1.3
   L-histidine => Ammonium + Urocanate  (cytosol)
   Genes: ERR2230082.contigs.RAST.CDS.4211

12. Urocanase (URCN), EC 4.2.1.49
   Water + Urocanate => 4-Imidazolone-5-propanoate  (cytosol)
   Genes: ERR2230082.contigs.RAST.CDS.4215

13. Imidazolonepropionase (IZPN), EC 3.5.2.7
   4-Imidazolone-5-propanoate + Water => N-Formimidoyl-L-glutamate + proton  (cytosol)
   Genes: ERR2230082.contigs.RAST.CDS.4213

14. iad[c] amidohydrolase (INHINDH), EC 3.5.1.4
   Water + Indole-3-acetamide => indole-3-acetate + Ammonium  (cytosol)
   Genes: ERR2230082.contigs.RAST.CDS.4576 or ERR2230082.contigs.RAST.CDS.1707

Genes: ERR2230082.contigs.RAST.CDS.3315, ERR2230082.contigs.RAST.CDS.4211, ERR2230082.contigs.RAST.CDS.3314, ERR2230082.contigs.RAST.CDS.3312, ERR2230082.contigs.RAST.CDS.3313, ERR2230082.contigs.RAST.CDS.571, ERR2230082.contigs.RAST.CDS.569, ERR2230082.contigs.RAST.CDS.4576, ERR2230082.contigs.RAST.CDS.1707, ERR2230082.contigs.RAST.CDS.4213, ERR2230082.contigs.RAST.CDS.568, ERR2230082.contigs.RAST.CDS.570, ERR2230082.contigs.RAST.CDS.4215